Porphyrin and chlorophyll metabolism in Calothrix sp. 336/3
Subsystem of KBase model GCF_000734895.2, a genome-scale metabolic model of Calothrix sp. 336/3. It holds 45 reactions and 45 genes.
The model file names no subsystems; reactions are grouped by the subsystem or pathway that their identifiers have in BiGG, VMH, KEGG or MetaCyc, so a group may be only a fragment of its pathway.

1. Uroporphyrinogen I carboxy-lyase (rxn03384_c0), EC 4.1.1.37
   4 H+ + UroporphyrinogenI <-> 4 CO2 + CoproporphyrinogenI  (cytosol)
   Genes: IJ00_RS11150

2. S-Adenosyl-L-methionine:precorrin-4 C20-methyltransferase (rxn02775_c0), EC 2.1.1.130
   S-Adenosyl-L-methionine + Precorrin 2 <-> S-Adenosyl-homocysteine + H+ + Precorrin 3A  (cytosol)
   Genes: IJ00_RS25425

3. cobalt-precorrin-4 methyltransferase (rxn04048_c0), EC 2.1.1.133
   S-Adenosyl-L-methionine + Cobalt-precorrin 4 <-> S-Adenosyl-homocysteine + H+ + Cobalt-precorrin 5  (cytosol)
   Genes: IJ00_RS25365

4. S-adenosyl-L-methionine:precorrin-4 C11 methyltransferase (rxn03514_c0), EC 2.1.1.133
   S-Adenosyl-L-methionine + Precorrin 4 <-> S-Adenosyl-homocysteine + H+ + Precorrin 5  (cytosol)
   Genes: IJ00_RS25365

5. S-Adenosyl-L-methionine:precorrin-3B C17-methyltransferase (rxn03513_c0), EC 2.1.1.131
   S-Adenosyl-L-methionine + Precorrin 3B <-> S-Adenosyl-homocysteine + 2 H+ + Precorrin 4  (cytosol)
   Genes: IJ00_RS00450

6. precorrin-3B C17-methyltransferase (rxn04047_c0), EC 2.1.1.131
   S-Adenosyl-L-methionine + Cobalt-precorrin 3 <-> S-Adenosyl-homocysteine + Cobalt-precorrin 4  (cytosol)
   Genes: IJ00_RS00450

7. S-adenosyl-L-methionine:magnesium-protoporphyrin-IX O-methyltransferase (rxn02959_c0), EC 2.1.1.11
   S-Adenosyl-L-methionine + Mg-protoporphyrin IX <-> S-Adenosyl-homocysteine + Mg-Protoporphyrin IX 13-monomethyl ester  (cytosol)
   Genes: IJ00_RS25175

8. magnesium-protoporphyrin-IX 13-monomethyl ester,NADPH:oxygen oxidoreductase (hydroxylating) (rxn04152_c0), EC 1.14.13.81
   NADPH + O2 + H+ + Mg-Protoporphyrin IX 13-monomethyl ester <-> H2O + NADP + 13(1)-Hydroxy-Mg-protoporphyrin IX 13-monomethyl ester  (cytosol)
   Genes: IJ00_RS00750 and IJ00_RS01470

9. magnesium-protoporphyrin-IX 13-monomethyl ester,NADPH:oxygen oxidoreductase (hydroxylating) (rxn04153_c0), EC 1.14.13.81
   NADPH + O2 + H+ + 13(1)-Hydroxy-Mg-protoporphyrin IX 13-monomethyl ester <-> 2 H2O + NADP + 13(1)-Oxo-Mg-protoporphyrin IX 13-monomethyl ester  (cytosol)
   Genes: IJ00_RS01470 and IJ00_RS00750

10. magnesium-protoporphyrin-IX 13-monomethyl ester,NADPH:oxygen oxidoreductase (hydroxylating) (rxn04154_c0), EC 1.14.13.81
   NADPH + O2 + 13(1)-Oxo-Mg-protoporphyrin IX 13-monomethyl ester <-> 2 H2O + NADP + Divinylprotochlorophyllide  (cytosol)
   Genes: IJ00_RS00750 and IJ00_RS01470

11. chlorophyllide-a:NADP+ 7,8-oxidoreductase (rxn04162_c0), EC 1.3.1.33
   NADP + Divinyl chlorophyllide a <-> NADPH + H+ + Divinylprotochlorophyllide  (cytosol)
   Genes: IJ00_RS03670

12. ATP:cob(I)yrinic acid-a,c-diamide Cobeta-adenosyltransferase (rxn03535_c0), EC 2.5.1.17
   ATP + H+ + Cob(I)yrinate diamide <-> Triphosphate + Adenosyl cobyrinate diamide  (cytosol)
   Genes: IJ00_RS22575 and IJ00_RS20735 and IJ00_RS01845

13. ATP:cobinamide Cobeta-adenosyltransferase (rxn05029_c0), EC 2.5.1.17
   ATP + H+ + Cobinamide <-> Triphosphate + Adenosyl cobinamide  (cytosol)
   Genes: IJ00_RS22575 and IJ00_RS01845 and IJ00_RS20735

14. Adenosyl cobinamide kinase (rxn03536_c0), EC 2.7.1.156
   ATP + Adenosyl cobinamide <-> ADP + H+ + Adenosyl cobinamide phosphate  (cytosol)
   Genes: IJ00_RS15610

15. adenosylcobyric acid:(R)-1-aminopropan-2-yl phosphate ligase (rxn04384_c0), EC 6.3.1.10
   ATP + (R)-1-Aminopropan-2-yl phosphate + Adenosylcobyric acid <-> ADP + Phosphate + H+ + Adenosyl cobinamide phosphate  (cytosol)
   Genes: IJ00_RS04850

16. Adenosyl cobinamide phosphate guanyltransferase (rxn03537_c0), EC 2.7.7.62
   GTP + Adenosyl cobinamide phosphate <-> PPi + H+ + Adenosylcobinamide-GDP  (cytosol)
   Genes: IJ00_RS15610

17. Adenosylcobalamin 5'-phosphate synthase (rxn03538_c0), EC 2.7.8.26
   alpha-Ribazole + Adenosylcobinamide-GDP <-> H+ + GMP + Calomide  (cytosol)
   Genes: IJ00_RS19600

18. rxn04413 (rxn04413_c0), EC 2.7.1.156
   GTP + Adenosyl cobinamide <-> GDP + H+ + Adenosyl cobinamide phosphate  (cytosol)
   Genes: IJ00_RS15610

19. adenosylcobyric acid:(R)-1-aminopropan-2-ol ligase (ADP-forming) (rxn05054_c0), EC 6.3.1.10
   ATP + 1-Aminopropan-2-ol + Adenosylcobyric acid <-> ADP + Phosphate + H+ + Adenosyl cobinamide  (cytosol)
   Genes: IJ00_RS04850

20. adenosylcobyric acid synthase (glutamine-hydrolysing) (rxn03540_c0), EC 6.3.5.10
   4 H2O + 4 ATP + 4 L-Glutamine + Adenosyl cobyrinate diamide <-> 4 ADP + 4 Phosphate + 4 L-Glutamate + 4 H+ + Adenosylcobyric acid  (cytosol)
   Genes: IJ00_RS24425

21. L-Glutamate:tRNA(Glu) ligase (AMP-forming) (rxn06937_c0), EC 6.1.1.17, 6.1.1.24
   ATP + L-Glutamate + tRNA-Glu -> PPi + AMP + H+ + L-Glutamyl-tRNA-Glu  (cytosol)
   Genes: IJ00_RS00900

22. L-glutamate-semialdehyde: NADP+ oxidoreductase(L-glutamyl-tRNA(Glu)-forming) (rxn06591_c0), EC 1.2.1.70
   NADPH + H+ + L-Glutamyl-tRNA-Glu <-> NADP + L-Glutamate1-semialdehyde + tRNA-Glu  (cytosol)
   Genes: IJ00_RS12480

23. (S)-4-Amino-5-oxopentanoate 4,5-aminomutase (rxn01629_c0), EC 5.4.3.8
   5-Aminolevulinate <-> L-Glutamate1-semialdehyde  (cytosol)
   Genes: IJ00_RS02230

24. 5-aminolevulinate hydro-lyase (adding 5-aminolevulinate and cyclizing; porphobilinogen-forming) (rxn00029_c0), EC 4.2.1.24
   2 5-Aminolevulinate -> 2 H2O + H+ + Porphobilinogen  (cytosol)
   Genes: IJ00_RS15385 and IJ00_RS02665

25. porphobilinogen:(4-[2-carboxyethyl]-3-[carboxymethyl]pyrrol-2-yl)methyltransferase (hydrolysing) (rxn00060_c0), EC 2.5.1.61, 4.3.1.8
   H2O + 4 Porphobilinogen -> 4 NH3 + Hydroxymethylbilane  (cytosol)
   Genes: IJ00_RS14470

26. Hydroxymethylbilane hydro-lyase(cyclizing) (rxn02264_c0), EC 4.2.1.75
   Hydroxymethylbilane <-> H2O + UroporphyrinogenIII  (cytosol)
   Genes: IJ00_RS11040 and IJ00_RS11035

27. Uroporphyrinogen-III carboxy-lyase (rxn02288_c0), EC 4.1.1.37
   4 H+ + UroporphyrinogenIII <-> 4 CO2 + CoproporphyrinogenIII  (cytosol)
   Genes: IJ00_RS11150

28. coproporphyrinogen-III:S-adenosyl-L-methionine oxidoreductase(decarboxylating) (rxn04704_c0), EC 1.3.98.3, 1.3.99.22
   2 S-Adenosyl-L-methionine + CoproporphyrinogenIII <-> 2 CO2 + 2 L-Methionine + ProtoporphyrinogenIX + 2 5'-Deoxyadenosine  (cytosol)
   Genes: IJ00_RS01460

29. Coproporphyrinogen:oxygen oxidoreductase(decarboxylating) (rxn02303_c0), EC 1.3.3.3
   O2 + 2 H+ + CoproporphyrinogenIII <-> 2 H2O + 2 CO2 + ProtoporphyrinogenIX  (cytosol)
   Genes: (IJ00_RS18150 and IJ00_RS24220) or IJ00_RS15710

30. Protoporphyrinogen-IX:oxygen oxidoreductase (rxn02304_c0), EC 1.3.3.4
   3 O2 + 2 ProtoporphyrinogenIX -> 6 H2O + 2 Protoporphyrin  (cytosol)

31. Magnesium-protoporphyrin IX chelatase (rxn02733_c0), EC 6.6.1.1
   H2O + ATP + Mg + Protoporphyrin <-> ADP + Phosphate + 3 H+ + Mg-protoporphyrin IX  (cytosol)
   Genes: IJ00_RS20380 or (IJ00_RS26120 and IJ00_RS16780) or IJ00_RS04165

32. protoheme ferro-lyase (protoporphyrin-forming) (rxn00224_c0), EC 4.99.1.1
   Protoporphyrin + Fe2+ <-> Heme + 2 H+  (cytosol)
   Genes: IJ00_RS06905

33. protoheme IX farnesyltransferase (rxn08707_c0), EC 2.5.1.-
   H2O + Heme + Farnesyldiphosphate <-> PPi + H+ + hemeO  (cytosol)
   Genes: IJ00_RS12225

34. L-threonine-O-3-phosphate carboxy-lyase (rxn04385_c0), EC 4.1.1.81
   H+ + L-Threonine phosphate -> CO2 + (R)-1-Aminopropan-2-yl phosphate  (cytosol)
   Genes: IJ00_RS22850

35. precorrin-8X methylmutase (rxn04052_c0), EC 5.4.1.2, 5.4.99.60
   2 H+ + Cobalt-precorrin 8 <-> Cobyrinate  (cytosol)
   Genes: IJ00_RS25430 and IJ00_RS25405

36. Fe(II):oxygen oxidoreductase (rxn00056_c0), EC 1.16.3.1
   O2 + 4 H+ + 4 Fe2+ <-> 2 H2O + 4 fe3  (cytosol)
   Genes: IJ00_RS19935 and IJ00_RS23430

37. Nicotinate-nucleotide:dimethylbenzimidazole phospho-D-ribosyltransferase (rxn02897_c0), EC 2.4.2.21
   Nicotinate ribonucleotide + Dimethylbenzimidazole <-> H+ + Niacin + alpha-Ribazole 5'-phosphate  (cytosol)
   Genes: IJ00_RS21985

38. alpha-ribazole 5-phosphate phosphatase (rxn03150_c0), EC 3.1.3.73
   H2O + alpha-Ribazole 5'-phosphate -> Phosphate + alpha-Ribazole  (cytosol)
   Genes: IJ00_RS05345

39. Precorrin 8X 11,12-methylmutase (rxn03512_c0), EC 5.4.1.2, 5.4.99.61
   3 H+ + Precorrin 8 <-> Hydrogenobyrinate  (cytosol)
   Genes: IJ00_RS25430 and IJ00_RS25405

40. S-Adenosyl-L-methionine:uroporphyrin-III C-methyltransferase (rxn02774_c0), EC 1.3.1.76
   NAD + Precorrin 2 -> NADH + 2 H+ + Sirohydrochlorin  (cytosol)

41. sirohydrochlorin cobalt-lyase (rxn04045_c0), EC 4.99.1.3
   Co2+ + Sirohydrochlorin <-> 2 H+ + Cobalt-precorrin 2  (cytosol)
   Genes: IJ00_RS06370

42. S-Adenosyl-L-methionine:uroporphyrin-III C-methyltransferase (rxn02056_c0), EC 4.99.1.4
   Sirohydrochlorin + Fe2+ -> 2 H+ + Siroheme  (cytosol)

43. ATP-dependent ferredoxin:protochlorophyllide-a 7,8-oxidoreductase (rxn04160_c0), EC 1.18.-.-, 1.3.7.7
   H2O + ATP + H+ + Protochlorophyllide <-> ADP + Phosphate + Chlorophyllide  (cytosol)
   Genes: IJ00_RS21355 or IJ00_RS02860 or IJ00_RS21365

44. chlorophyllide-a:phytyl-diphosphate phytyltransferase (rxn04161_c0), EC 2.5.1.62
   H+ + Chlorophyllide + Phytyl diphosphate <-> PPi + Chlorophyll a  (cytosol)
   Genes: IJ00_RS11070

45. Chlorophyllide-a:NADP+ 7,8-oxidoreductase (rxn02716_c0), EC 1.3.1.33
   NADP + Chlorophyllide <-> NADPH + H+ + Protochlorophyllide  (cytosol)
   Genes: IJ00_RS03670